One subsystem of AGORA2 Acinetobacter baumannii AB 1650 8, a genome-scale metabolic model of Acinetobacter baumannii AB 1650 8, version 2.01: 25 reactions and 37 genes.

1. alcohol dehydrogenase (ethanol), EC 1.1.1.1, 1.1.1.71
   Ethanol + Nicotinamide adenine dinucleotide ⇌ Acetaldehyde + proton + Nicotinamide adenine dinucleotide - reduced  (cytosol)
   Genes: B746_RS0118065 or B746_RS0114995 or B746_RS0115045 or B746_RS0106580 or B746_RS0101555 or B746_RS0101125

2. Aldehyde Dehydrogenase (Acetaldehyde, NAD), EC 1.2.1.3, 1.2.1.5
   Acetaldehyde + Water + Nicotinamide adenine dinucleotide → Acetate + 2 proton + Nicotinamide adenine dinucleotide - reduced  (cytosol)
   Genes: B746_RS0118080 or B746_RS0116725 or B746_RS0108275 or B746_RS0114760 or B746_RS0106760 or B746_RS0110090 or B746_RS0107175 or B746_RS0101120

3. Acetyl Coenzyme A Synthetase, EC 6.2.1.1
   Acetate + ATP + Coenzyme A → Acetyl-CoA + AMP + Diphosphate  (cytosol)
   Genes: B746_RS0111180

4. pyruvate dehydrogenase (dihydrolipoamide) reversible, EC 2.3.1.12
   S-Acetyldihydrolipoamide + Coenzyme A ⇌ Acetyl-CoA + dihydrolipoamide  (cytosol)
   Genes: B746_RS0111090 or B746_RS0111565

5. pyruvate dehydrogenase (dihydrolipoamide dehydrogenase), EC 1.8.1.4
   dihydrolipoamide + Nicotinamide adenine dinucleotide → proton + lipoamide + Nicotinamide adenine dinucleotide - reduced  (cytosol)
   Genes: B746_RS0117420 or B746_RS0104610 or B746_RS0111570

6. Thiamin diphosphate carboxylase
   Acetaldehyde + Thiamine diphosphate ⇌ Hydroxy ethyl Thiamin diphosphate  (cytosol)
   Genes: B746_RS0114770

7. aldehyde dehydrogenase D glyceraldehyde NAD
   D-Glyceraldehyde + Water + Nicotinamide adenine dinucleotide → D-glycerate + 2 proton + Nicotinamide adenine dinucleotide - reduced  (cytosol)
   Genes: B746_RS0101120 or B746_RS0107175 or B746_RS0110090 or B746_RS0106760 or B746_RS0108275 or B746_RS0114760 or B746_RS0116725 or B746_RS0118080

8. Enolase, EC 4.2.1.11
   D-Glycerate 2-phosphate ⇌ Water + Phosphoenolpyruvate  (cytosol)
   Genes: 1221250.3.1467_3.peg

9. Pyruvate Kinase, EC 2.7.1.40
   ADP + proton + Phosphoenolpyruvate → ATP + Pyruvate  (cytosol)

10. L-Lactate Dehydrogenase, EC 1.1.1.27
   L-lactate + Nicotinamide adenine dinucleotide ⇌ proton + Nicotinamide adenine dinucleotide - reduced + Pyruvate  (cytosol)
   Genes: B746_RS0108015

11. phosphoenolpyruvate synthase, EC 2.7.9.2
   ATP + Water + Pyruvate → AMP + 2 proton + Phosphoenolpyruvate + hydrogenphosphate  (cytosol)
   Genes: B746_RS0115255

12. fructose-1-phosphate kinase, EC 2.7.1.56
   ATP + D-Fructose 1-phosphate → ADP + D-Fructose 1,6-bisphosphate + proton  (cytosol)
   Genes: B746_RS0109435 and unknown gene

13. Fructose-Bisphosphate Aldolase, EC 4.1.2.13
   D-Fructose 1,6-bisphosphate ⇌ Dihydroxyacetone phosphate + Glyceraldehyde 3-phosphate  (cytosol)
   Genes: 1221250.3.769_5.peg

14. Triose-Phosphate Isomerase, EC 5.3.1.1
   Dihydroxyacetone phosphate ⇌ Glyceraldehyde 3-phosphate  (cytosol)
   Genes: 1221250.3.3123_45.peg

15. Glyceraldehyde-3-Phosphate Dehydrogenase, EC 1.2.1.12, 1.2.1.59
   Glyceraldehyde 3-phosphate + Nicotinamide adenine dinucleotide + hydrogenphosphate ⇌ 3-Phospho-D-glyceroyl phosphate + proton + Nicotinamide adenine dinucleotide - reduced  (cytosol)
   Genes: 1221250.3.2528_13.peg or 1221250.3.2741_11.peg

16. D-Glyceraldehyde-3-phosphate:NADP+ oxidoreductase(phosphorylating), EC 1.2.1.13, 1.2.1.59
   Glyceraldehyde 3-phosphate + Nicotinamide adenine dinucleotide phosphate + hydrogenphosphate ⇌ 3-Phospho-D-glyceroyl phosphate + proton + Nicotinamide adenine dinucleotide phosphate - reduced  (cytosol)
   Genes: 1221250.3.2528_13.peg or 1221250.3.445_15.peg

17. Phosphoglycerate Kinase, EC 2.7.2.3
   3-Phospho-D-glycerate + ATP ⇌ 3-Phospho-D-glyceroyl phosphate + ADP  (cytosol)
   Genes: 1221250.3.767_30.peg

18. Fructose-Bisphosphatase, EC 3.1.3.11
   D-Fructose 1,6-bisphosphate + Water → D-Fructose 6-phosphate + hydrogenphosphate  (cytosol)
   Genes: 1221250.3.385_8.peg

19. beta-D-Glucose 6-phosphate ketol-isomerase, EC 5.3.1.9
   beta-D-glucose 6-phosphate ⇌ D-Fructose 6-phosphate  (cytosol)
   Genes: B746_RS0107985

20. Glucose-6-Phosphate Isomerase, EC 5.3.1.9
   D-Glucose 6-phosphate ⇌ D-Fructose 6-phosphate  (cytosol)
   Genes: 1221250.3.1550_27.peg

21. Phosphoenolpyruvate Carboxykinase (GTP), EC 4.1.1.32
   GTP + Oxaloacetate → Carbon dioxide + GDP + Phosphoenolpyruvate  (cytosol)
   Genes: 1221250.3.2213_21.peg

22. Phosphofructokinase, EC 2.7.1.11
   ATP + D-Tagatose 6-phosphate → ADP + proton + D-Tagatose 1,6-biphosphate  (cytosol)
   Genes: B746_RS0109435 and unknown gene

23. Phosphoglycerate Mutase, EC 5.4.2.1, 5.4.2.11, 5.4.2.12
   D-Glycerate 2-phosphate ⇌ 3-Phospho-D-glycerate  (cytosol)
   Genes: 1221250.3.2274_34.peg

24. Phosphoglucomutase, EC 5.4.2.2, 5.4.2.5, 5.4.2.8
   D-Glucose 1-phosphate ⇌ D-Glucose 6-phosphate  (cytosol)
   Genes: B746_RS0110955

25. alpha-D-Glucose 6-phosphate ketol-isomerase, EC 5.3.1.9
   D-Glucose 6-phosphate ⇌ beta-D-glucose 6-phosphate  (cytosol)
   Genes: B746_RS0107985

Genes: B746_RS0111180, B746_RS0118065, B746_RS0114995, B746_RS0115045, B746_RS0106580, B746_RS0101555, B746_RS0101125, B746_RS0118080, B746_RS0116725, B746_RS0108275, B746_RS0114760, B746_RS0106760, B746_RS0110090, B746_RS0107175, B746_RS0101120, 1221250.3.1467_3.peg, 1221250.3.769_5.peg, 1221250.3.385_8.peg, B746_RS0109435, B746_RS0107985, 1221250.3.2528_13.peg, 1221250.3.2741_11.peg, 1221250.3.445_15.peg, B746_RS0108015, B746_RS0111090, B746_RS0111565, B746_RS0117420, B746_RS0104610, B746_RS0111570, 1221250.3.2213_21.peg, 1221250.3.1550_27.peg, 1221250.3.767_30.peg, 1221250.3.2274_34.peg, B746_RS0110955, B746_RS0115255, B746_RS0114770, 1221250.3.3123_45.peg

Subsystem: Glycolysis/gluconeogenesis